Fluorobenzoate degradation in an organism or community that the file does not name
Subsystem of target_model_Cluster23_nrps_ladderane (kaist-sbml/gem), a genome-scale metabolic model of an organism or community that the file does not name. It holds 3 reactions and 2 genes.

- 2 H+ + 2-Fluoro-cis,cis-muconate <-> O2 + 3-Fluorocatechol in the cytoplasm. 3-fluorocatechol:oxygen 1,2-oxidoreductase, encoded by SVEN_RS21230.
- 2 H+ + 3-Fluoro-cis,cis-muconate <-> 4-Fluorocatechol + O2 in the cytoplasm. 4-fluorocatechol:oxygen 1,2-oxidoreductase, encoded by SVEN_RS21230.
- 2,6-Dibromohydroquinone + 2 NADP+ + hydrogen cyanide + H2O <-> 2 H+ + Bromoxynil + 2 NADPH + O2 in the cytoplasm. bromoxynil,NADPH:oxygen oxidoreductase, encoded by SVEN_RS34400.

Genes: SVEN_RS21230, SVEN_RS34400